Serotonin and melatonin biosynthesis in Homo sapiens
Subsystem of Generic genome-scale metabolic model of Homo sapiens (QuantitativeBiology/ai-hackathon-humangem), a genome-scale metabolic model of Homo sapiens. It holds 20 reactions and 41 genes.

1. L-tryptophan,tetrahydrobiopterin:oxygen oxidoreductase(5-hydroxylating), EC 1.14.16.4
   O2 + tetrahydrobiopterin + tryptophan -> 4alpha-hydroxytetrahydrobiopterin + 5-hydroxy-L-tryptophan  (cytosol)
   Genes: TPH1 or TPH2

2. 5-Hydroxy-L-tryptophan decarboxy-lyase, EC 4.1.1.28
   5-hydroxy-L-tryptophan + H+ -> CO2 + serotonin  (cytosol)
   Genes: DDC
   Evidence: PMID 11513473

3. acetyl-CoA:aralkylamine N-acetyltransferase, EC 2.3.1.87
   acetyl-CoA + serotonin -> CoA + H+ + N-acetyl-serotonin  (cytosol)
   Genes: AANAT

4. S-adenosyl-L-homocysteine:N-acetylserotonin O-methyltransferase, EC 2.1.1.4
   N-acetyl-serotonin + SAM -> H+ + melatonin + SAH  (cytosol)
   Genes: ASMT

5. melatonin,NADPH-hemoprotein reductase:oxygen oxidoreductase, EC 1.14.14.1
   6-hydroxymelatonin + H+ <-> hydroxide + melatonin  (cytosol)
   Genes: CYP1B1 or CYP1A1 or CYP1A2
   Evidence: PMID 12044950

6. hydroxide to melatonin radical conversion
   hydroxide + melatonin <-> melatonin radical  (cytosol)
   Evidence: PMID 12044950

7. cyclic-3-hydroxymelatonin hydrolysis
   cyclic-3-hydroxymelatonin + H2O <-> hydroxide + melatonin radical  (cytosol)
   Evidence: PMID 12044950

8. melatonin:oxygen 2,3-dioxygenase (indole-decyclizing), EC 1.13.11.52
   melatonin + O2 -> formyl-N-acetyl-5-methoxykynurenamine  (cytosol)
   Genes: IDO1 or IDO2
   Evidence: PMID 12044950, 12044950

9. formyl-N-acetyl-5-methoxykynurenamine decarboxylation
   2 formyl-N-acetyl-5-methoxykynurenamine + H2O2 -> CO2 + formate + H+ + 2 N-acetyl-5-methoxykynuramine  (cytosol)
   Evidence: PMID 12044950

10. Pictet-Spengler condensation of serotonin with formaldehyde
   formaldehyde + serotonin -> 6-hydroxy-1,2,3,4-tetrahydro-beta-carboline + H2O  (cytosol)
   Evidence: PMID 8891913

11. S-Adenosyl-L-methionine:amine N-methyltransferase, EC 2.1.1.49
   SAM + serotonin -> H+ + N-methylserotonin + SAH  (cytosol)
   Genes: INMT

12. S-Adenosyl-L-methionine:amine N-methyltransferase, EC 2.1.1.49
   N-methylserotonin + SAM <-> bufotenine + 2 H+ + SAH  (cytosol)
   Genes: INMT

13. 5-hydroxytryptamine:oxygen 2,3-dioxygenase (indole-decyclizing), EC 1.13.11.52
   O2 + serotonin -> formyl-5-hydroxykynurenamine  (cytosol)
   Genes: IDO1 or IDO2

14. 5-Hydroxytryptamine:oxygen oxidoreductase(deaminating)(flavin-containing), EC 1.4.3.4
   H2O + O2 + serotonin -> 5-hydroxyindoleacetaldehyde + H+ + H2O2 + NH3  (cytosol)
   Genes: MAOB or MAOA

15. 5-Hydroxyindoleacetaldehyde:NAD+ oxidoreductase, EC 1.2.1.3
   5-hydroxyindoleacetaldehyde + H2O + NAD+ -> 5-hydroxyindoleacetate + 2 H+ + NADH  (cytosol)
   Genes: ALDH3A2 or ALDH2 or ALDH1B1 or ALDH9A1 or ALDH7A1
   Evidence: PMID 8155713, 8605195

16. S-Adenosyl-L-methionine:N-acetylserotonin O-methyltransferase, EC 2.1.1.4
   5-hydroxyindoleacetate + SAM -> 5-methoxyindoleacetate + H+ + SAH  (cytosol)
   Genes: ASMT

17. 5-hydroxyindoleacetaldehyde:oxygen oxidoreductase, EC 1.2.3.1
   5-hydroxyindoleacetaldehyde + H2O + O2 -> 5-hydroxyindoleacetate + H+ + H2O2  (cytosol)
   Genes: AOX1
   Evidence: PMID 11569919, 16143537

18. alcohol dehydrogenase (5-hydroxyindoleacetaldehyde), EC 1.1.1.1
   5-hydroxyindoleacetaldehyde + H+ + NADPH <-> 5-hydroxytryptophol + NADP+  (cytosol)
   Genes: ADHFE1 or ADH6 or ADH1A or ADH7 or ADH1B or ADH5 or ADH4 or ADH1C
   Evidence: PMID 10336614, 10336614, 10336614

19. catechol O-methyltransferase (5-hydroxytryptophol), EC 2.1.1.6
   5-hydroxytryptophol + SAM -> 5-methoxytryptophol + H+ + SAH  (cytosol)
   Genes: COMT or LRRC51
   Evidence: PMID 7743212, 11821057

20. 6-hydroxymelatonin-sulfate to 6-hydroxymelatonin conversion, EC 2.8.2.-
   6-hydroxymelatonin-sulfate + H+ <-> 6-hydroxymelatonin + sulfite  (cytosol)
   Genes: NDST1 or CHST10 or SULT4A1 or CHST5 or NDST4 or CHST7 or HS2ST1 or CHST9 or SULT1B1 or GAL3ST4 or SULT1C2 or SULT1A3

Genes: TPH1, TPH2, DDC, AANAT, ASMT, CYP1B1, CYP1A1, CYP1A2, NDST1, CHST10, SULT4A1, CHST5, NDST4, CHST7, HS2ST1, CHST9, SULT1B1, GAL3ST4, SULT1C2, SULT1A3, IDO1, IDO2, INMT, MAOB, MAOA, ALDH3A2, ALDH2, ALDH1B1, ALDH9A1, ALDH7A1, AOX1, ADHFE1, ADH6, ADH1A, ADH7, ADH1B, ADH5, ADH4, ADH1C, COMT, LRRC51